KBase model GCF_000284075.1: Nitrogen metabolism
Organism: Rickettsia rhipicephali str. 3-7-female6-CWPP
5 reactions and 2 genes.
The model file names no subsystems; reactions are grouped by the subsystem or pathway that their identifiers have in BiGG, VMH, KEGG or MetaCyc, so a group may be only a fragment of its pathway.

reaction | equation | compartment | EC | gene rule | PMID
rxn00102_c0: carbonate hydro-lyase (carbon-dioxide-forming) | H+ + H2CO3 <=> H2O + CO2 | cytosol | 4.2.1.1 | MCC_RS00885 | -
rxn03990_c0: nitric oxide, NAD(P)H2:oxygen oxidoreductase | NADH + 2 O2 + 2 NO <=> NAD + H+ + 2 Nitrate | cytosol | 1.14.12.17 | MCC_RS04805 | -
rxn03991_c0: nitric oxide, NADPH2:oxygen oxidoreductase | NADPH + 2 O2 + 2 NO <=> NADP + H+ + 2 Nitrate | cytosol | 1.14.12.17 | MCC_RS04805 | -
rxn13647_c0: nitrite Reductase (Ubiquinole-8, periplasm) | 2 H2O + NH3 + 3 Ubiquinone-8 => 2 H+ + Nitrite + 3 Ubiquinol-8 | cytosol | - | - | -
rxn05893_c0: Ammonia:ferredoxin oxidoreductase | 2 H2O + NH3 + 6 Oxidizedferredoxin => 8 H+ + Nitrite + 6 Reducedferredoxin | cytosol | 1.7.7.1 | - | -

Genes: MCC_RS00885, MCC_RS04805